One subsystem of modelXML (gzelixir/AlgorithmMarket), a genome-scale metabolic model of an organism or community that the file does not name: 3 reactions and 4 genes.

- H+ + NADPH + 2-Oxoglutarate + Ammonium -> NADP+ + H2O + L-Glutamate in the cytoplasm. glutamate dehydrogenase (NADP) (EC 1.4.1.4), encoded by A0773.
- Acetyl-CoA + L-Serine <-> CoA + O-Acetyl-L-serine in the cytoplasm. serine O-acetyltransferase (EC 2.3.1.30), encoded by A1646.
- Hydrogen sulfide + O-Acetyl-L-serine -> Acetate + L-Cysteine in the cytoplasm. cysteine synthase (EC 2.5.1.47), encoded by A0976 or A0247.

Subsystem: Energy metabolism and Amino acid metabolism